Lactobacillus mucosae strain KHPX11 (Tjmoutinho/Lactobacillus): Reactions with no subsystem (part 1 of 2)
Organism: Limosilactobacillus mucosae
312 reactions and 209 genes.

1. N-Acyl-L-aspartate amidohydrolase, EC 3.5.1.15
   H2O + N-Acyl-L-aspartate <-> L-Aspartate + Carboxylic acid  (cytosol)
   Genes: 97478_._21_._peg_._276

2. aminopeptidase, EC 3.4.13.18
   H2O + gly-asp-L <-> Glycine + L-Aspartate  (cytosol)
   Genes: 97478_._21_._peg_._1552 or 97478_._21_._peg_._519

3. Gly-Phe aminopeptidase, EC 3.4.11.2
   H2O + Gly-Phe <-> Glycine + L-Phenylalanine  (cytosol)
   Genes: 97478_._21_._peg_._1552 or 97478_._21_._peg_._519

4. aminopeptidase, EC 3.4.13.18
   H2O + L-alanylglycine <-> Glycine + L-Alanine  (cytosol)
   Genes: 97478_._21_._peg_._1552 or 97478_._21_._peg_._519

5. Gly-Try aminopeptidase, EC 3.4.11.2
   H2O + Gly-Tyr <-> Glycine + L-Tyrosine  (cytosol)
   Genes: 97478_._21_._peg_._1552 or 97478_._21_._peg_._519

6. aminopeptidase, EC 3.4.13.18
   H2O + Gly-Gln <-> Glycine + L-Glutamine  (cytosol)
   Genes: 97478_._21_._peg_._1552 or 97478_._21_._peg_._519

7. Gly-Cys aminopeptidase, EC 3.4.11.2
   H2O + Gly-Cys <-> Glycine + L-Cysteine  (cytosol)
   Genes: 97478_._21_._peg_._1552 or 97478_._21_._peg_._519

8. methionyl aminopeptidase
   H2O + gly-glu-L <-> L-Glutamate + Glycine  (cytosol)
   Genes: 97478_._21_._peg_._1552 or 97478_._21_._peg_._519

9. 10-Formyltetrahydrofolate:L-glutamate ligase (ADP-forming), EC 6.3.2.12, 6.3.2.17
   ATP + L-Glutamate + 10-Formyltetrahydrofolate -> ADP + Phosphate + H+ + 10-Formyl-THF-L-glutamate  (cytosol)
   Genes: (97478_._21_._peg_._1594 or 97478_._21_._peg_._164) and (97478_._21_._peg_._1594 or 97478_._21_._peg_._164)

10. methionyl aminopeptidase
   H2O + ala-L-glu-L <-> L-Glutamate + L-Alanine  (cytosol)
   Genes: 97478_._21_._peg_._1552 or 97478_._21_._peg_._519

11. 4-Hydroxy-L-glutamate:2-oxoglutarate aminotransferase, EC 2.6.1.23
   2-Oxoglutarate + 4-Hydroxy-L-glutamate <-> L-Glutamate + 4-Hydroxy-2-oxoglutarate  (cytosol)
   Genes: 97478_._21_._peg_._1470 or 97478_._21_._peg_._1613 or 97478_._21_._peg_._537 or 97478_._21_._peg_._782

12. ATP:L-glutamate 1-phosphotransferase, EC 2.7.2.13
   ATP + L-Glutamate + H+ <-> ADP + L-Glutamyl 1-phosphate  (cytosol)
   Genes: 97478_._21_._peg_._735

13. GramPositiveBiomass auto biomass
   41.2914 ATP + 0.00793966 NAD + 0.00793966 NADP + 0.00793966 CoA + 0.00793966 FAD + 0.00793966 Pyridoxal phosphate + 0.00793966 S-Adenosyl-L-methionine + 0.261005 L-Glutamate + 0.00793966 Heme + 0.00793966 Mn2+ + 0.409331 Glycine + 0.00793966 Zn2+ + 0.267561 L-Alanine + 0.0424026 GTP + 0.323695 L-Lysine + 0.148326 L-Aspartate + 0.00793966 GSH + 0.00793966 Sulfate + 0.193398 L-Arginine + 0.0261242 CTP + 0.261005 L-Glutamine + 0.216753 L-Serine + 0.00793966 TPP + 0.00793966 Cu2+ + 0.113498 L-Methionine + 0.0282247 UTP + 0.00793966 Ca2+ + 0.0544956 L-Tryptophan + 0.176189 L-Phenylalanine + 41.257 H+ + 0.11104 L-Tyrosine + 0.056954 L-Cysteine + 0.00793966 Tetrahydrofolate + 0.00793966 Cl- + 0.34746 L-Leucine + 0.0143321 dATP + 0.00793966 Putrescine + 0.0819482 L-Histidine + 0.161028 L-Proline + 0.148326 L-Asparagine + 0.00793966 Co2+ + 0.307716 L-Valine + 0.186842 L-Threonine + 0.00793966 Calomide + 0.00793966 10-Formyltetrahydrofolate + 0.00793966 K+ + 0.00793966 Riboflavin + 0.0125422 dGTP + 0.00793966 Mg + 0.00793966 Spermidine + 0.270429 L-Isoleucine + 0.00793966 5-Methyltetrahydrofolate + 0.0125422 dCTP + 0.0143321 TTP + 0.00793966 Siroheme + 0.00180606 Bactoprenyl diphosphate + 0.00793966 Fe2+ + 0.00793966 fe3 + 0.00180606 tcam + 0.00793966 ACP + 0.00793966 2-Demethylmenaquinone 8 + 0.00793966 Menaquinone 8 + 0.00858713 phosphatidylethanolamine dioctadecanoyl + 0.00858713 Phosphatidylglycerol dioctadecanoyl + 0.00793966 Ubiquinone-8 + 0.00180606 Peptidoglycan polymer (n subunits) + 0.00180606 glycerol teichoic acid (n=45), linked, unsubstituted + 0.00180606 glycerol teichoic acid (n=45), linked, D-ala substituted + 0.00180606 glycerol teichoic acid (n=45), linked, glucose substituted + 0.00858713 Diisoheptadecanoylphosphatidylethanolamine + 0.00858713 Dianteisoheptadecanoylphosphatidylethanolamine + 0.00858713 Diisoheptadecanoylphosphatidylglycerol + 0.00858713 Dianteisoheptadecanoylphosphatidylglycerol + 0.00180606 Stearoyllipoteichoic acid (n=24), linked, unsubstituted + 0.00180606 Isoheptadecanoyllipoteichoic acid (n=24), linked, unsubstituted + 0.00180606 Anteisoheptadecanoyllipoteichoic acid (n=24), linked, unsubstituted + 0.00180606 Stearoyllipoteichoic acid (n=24), linked, glucose substituted + 0.00180606 Isoheptadecanoyllipoteichoic acid (n=24), linked, glucose substituted + 0.00180606 Anteisoheptadecanoyllipoteichoic acid (n=24), linked, glucose substituted + 0.00180606 Stearoyllipoteichoic acid (n=24), linked, N-acetyl-D-glucosamine + 0.00180606 Isoheptadecanoyllipoteichoic acid (n=24), linked, N-acetyl-D-glucosamine + 0.00180606 Anteisoheptadecanoyllipoteichoic acid (n=24), linked, N-acetyl-D-glucosamine + 0.00180606 Stearoyllipoteichoic acid (n=24), linked, D-alanine substituted + 0.00180606 Isoheptadecanoyllipoteichoic acid (n=24), linked, D-alanine substituted + 0.00180606 Anteisoheptadecanoyllipoteichoic acid (n=24), linked, D-alanine substituted + 0.00858713 Stearoylcardiolipin (B. subtilis) + 0.00858713 Isoheptadecanoylcardiolipin (B. subtilis) + 0.00858713 Anteisoheptadecanoylcardiolipin (B. subtilis) + Protein biosynthesis + DNA replication + RNA transcription -> 45.354 H2O + 41.257 ADP + 41.2491 Phosphate + 0.184895 PPi + 0.00793966 Dimethylbenzimidazole + 0.00793966 Cobinamide + Biomass + 0.00793966 apo-ACP + 0.00722423 Peptidoglycan polymer (n-1 subunits)  (cytosol)

14. Peptidoglycan subunit synthesis
   Undecaprenyl-diphospho-N-acetylmuramoyl--N-acetylglucosamine-L-ala-D-glu-meso-2-6-diaminopimeloyl-D-ala-D-ala + Peptidoglycan polymer (n-1 subunits) <-> Bactoprenyl diphosphate + Peptidoglycan polymer (n subunits)  (cytosol)
   Genes: 97478_._21_._peg_._339 or 97478_._21_._peg_._435

15. Teichoic acid (glucose substituted) export, EC 3.6.3.40
   Prenol-45n teichoic acid-glucose substituted + Peptidoglycan polymer (n-1 subunits) -> H+ + Undecaprenylphosphate + glycerol teichoic acid (n=45), linked, glucose substituted  (cytosol)

16. Teichoic acid (unsubstituted) export, EC 3.6.3.40
   Prenol-45n teichoic acid + Peptidoglycan polymer (n-1 subunits) -> H+ + Undecaprenylphosphate + glycerol teichoic acid (n=45), linked, unsubstituted  (cytosol)

17. Teichoic acid (D-alanine substituted) export, EC 3.6.3.40
   Prenol-45n teichoic acid-alanine substituted + Peptidoglycan polymer (n-1 subunits) -> H+ + Undecaprenylphosphate + glycerol teichoic acid (n=45), linked, D-ala substituted  (cytosol)

18. methionyl aminopeptidase
   H2O + ala-L-Thr-L <-> L-Alanine + L-Threonine  (cytosol)
   Genes: 97478_._21_._peg_._1552 or 97478_._21_._peg_._519

19. aminopeptidase, EC 3.4.13.18
   H2O + Ala-Gln <-> L-Alanine + L-Glutamine  (cytosol)
   Genes: 97478_._21_._peg_._1552 or 97478_._21_._peg_._519

20. aminopeptidase, EC 3.4.13.18
   H2O + ala-L-asp-L <-> L-Alanine + L-Aspartate  (cytosol)
   Genes: 97478_._21_._peg_._1552 or 97478_._21_._peg_._519

21. aminopeptidase, EC 3.4.13.18
   H2O + Ala-His <-> L-Alanine + L-Histidine  (cytosol)
   Genes: 97478_._21_._peg_._1552 or 97478_._21_._peg_._519

22. methionyl aminopeptidase
   H2O + H+ + met-L-ala-L <-> L-Alanine + L-Methionine  (cytosol)
   Genes: 97478_._21_._peg_._1552 or 97478_._21_._peg_._519

23. aminopeptidase, EC 3.4.13.18
   H2O + Gly-Met <-> Glycine + L-Methionine  (cytosol)
   Genes: 97478_._21_._peg_._1552 or 97478_._21_._peg_._519

24. Gly-Leu aminopeptidase, EC 3.4.11.2
   H2O + Gly-Leu <-> Glycine + L-Leucine  (cytosol)
   Genes: 97478_._21_._peg_._1552 or 97478_._21_._peg_._519

25. Glycodeoxycholate amidohydrolase, EC 3.5.1.24
   H2O + Glycodeoxycholate <-> Glycine + Deoxycholate  (cytosol)
   Genes: 97478_._21_._peg_._974

26. methionyl aminopeptidase
   H2O + gly-asn-L <-> Glycine + L-Asparagine  (cytosol)
   Genes: 97478_._21_._peg_._1552 or 97478_._21_._peg_._519

27. Taurodeoxycholate amidohydrolase, EC 3.5.1.24
   H2O + Taurodeoxycholate <-> Taurine + Deoxycholate  (cytosol)
   Genes: 97478_._21_._peg_._974

28. L-Histidinol:NAD+ oxidoreductase, EC 1.1.1.23
   H2O + 2 NAD + L-Histidinol <-> 2 NADH + 3 H+ + L-Histidine  (cytosol)
   Genes: 97478_._21_._peg_._670

29. thiazole phosphate synthesis
   ATP + L-Tyrosine + L-Cysteine + 1-deoxy-D-xylulose5-phosphate -> H2O + CO2 + PPi + AMP + L-Alanine + 2 H+ + 4-Methyl-5--2-phosphoethyl-thiazole + 4-Hydroxy-benzylalcohol  (cytosol)
   Genes: 97478_._21_._peg_._702

30. O-Succinyl-L-homoserine succinate-lyase (adding cysteine), EC 2.5.1.48
   Succinate + H+ + Cystathionine <-> L-Cysteine + O-Succinyl-L-homoserine  (cytosol)
   Genes: 97478_._21_._peg_._1109

31. O-Acylcarnitine acylhydrolase, EC 3.1.1.28
   H2O + O-Acylcarnitine <-> Carboxylic acid + H+ + Carnitine  (cytosol)
   Genes: 97478_._21_._peg_._597

32. rxn07056, EC 3.5.1.1, 3.5.1.12, 3.5.1.19
   H2O + Amide <-> NH3 + Carboxylic acid  (cytosol)
   Genes: 97478_._21_._peg_._246

33. palmitoyl-lipoteichoic acid synthesis (n=24), linked, glucose substituted, EC 2.4.1.52
   24 UDP-glucose + Palmitoyllipoteichoic acid (n=24), linked, unsubstituted <-> 24 UDP + Palmitoyllipoteichoic acid (n=24), linked, glucose substituted  (cytosol)
   Genes: 97478_._21_._peg_._1446

34. (S,S)-Butane-2,3-diol:NAD+ oxidoreductase
   NAD + (S,S)-2,3-Butanediol <-> NADH + H+ + (S)-Acetoin  (cytosol)
   Genes: 97478_._21_._peg_._1272

35. [Acyl-carrier-protein] acetyltransferase
   CoA + Myristoyl-ACP <-> Myristoyl-CoA + ACP  (cytosol)
   Genes: 97478_._21_._peg_._792

36. stearyl-ACP:[acyl-carrier-protein] transferase, EC 2.3.1.3
   CoA + H+ + Octodecanoyl-ACP <-> strcoa + ACP  (cytosol)
   Genes: 97478_._21_._peg_._792

37. 13-methyl-tetra-decanoyl-ACP:[acyl-carrier-protein] transferase, EC 2.3.1.0
   CoA + 2 H+ + 13-methyl-tetra-decanoyl-ACP <-> fa3coa + ACP  (cytosol)
   Genes: 97478_._21_._peg_._792

38. 2-methylbutanoyl-CoA:[acyl-carrier-protein] transferase, EC 2.3.1.0
   2-Methylbutyryl-CoA + ACP <-> CoA + H+ + 2-methylbutyryl-ACP  (cytosol)
   Genes: 97478_._21_._peg_._792

39. 4-methyl-3-oxo-hexanoyl-ACP:malonyl-[acyl-carrier-protein] C-acyltransferase (decarboxylating), EC 2.3.1.0
   Malonyl-acyl-carrierprotein- + 2-methylbutyryl-ACP -> CO2 + ACP + 4-methyl-3-oxo-hexanoyl-ACP  (cytosol)
   Genes: 97478_._21_._peg_._790 and 97478_._21_._peg_._794

40. 2-methylpropionyl-CoA:[acyl-carrier-protein] transferase, EC 2.3.1.0
   Isobutyryl-CoA + ACP <-> CoA + H+ + isobutyryl-ACP  (cytosol)
   Genes: 97478_._21_._peg_._792

41. 2-methylpropionyl-ACP:malonyl-[acyl-carrier-protein] C-acyltransferase (decarboxylating), EC 2.3.1.0
   Malonyl-acyl-carrierprotein- + isobutyryl-ACP -> CO2 + ACP + 4-methyl-3-oxo-pentanoyl-ACP  (cytosol)
   Genes: 97478_._21_._peg_._790 and 97478_._21_._peg_._794

42. 14-methyl-hexa-decanoyl-ACP:[acyl-carrier-protein] transferase, EC 2.3.1.0
   CoA + 2 H+ + 14-methyl-hexa-decanoyl-ACP <-> fa12coa + ACP  (cytosol)
   Genes: 97478_._21_._peg_._792

43. anteisoheptadecanoyl-glycerol-3-phosphate O-acyltransferase, EC 2.3.1.15
   Glycerol-3-phosphate + fa12coa -> CoA + 1-anteisoheptadecanoyl-sn-glycerol 3-phosphate  (cytosol)

44. anteisoheptadecanoyl-1-acylglycerol-3-phosphate O-acyltransferase, EC 2.3.1.51
   fa12coa + 1-anteisoheptadecanoyl-sn-glycerol 3-phosphate -> CoA + H+ + 1,2-dianteisoheptadecanoyl-sn-glycerol 3-phosphate  (cytosol)

45. anteisoheptadecanoyl-phosphatidate cytidylyltransferase, EC 2.7.7.41
   CTP + 1,2-dianteisoheptadecanoyl-sn-glycerol 3-phosphate <-> PPi + H+ + CDP-1,2-dianteisoheptadecanoylglycerol  (cytosol)
   Genes: 97478_._21_._peg_._934

46. anteisoheptadecanoyl-CDPdiacylglycerol:sn-glycerol-3-phosphate 3-phosphatidyltransferase, EC 2.7.8.5
   Glycerol-3-phosphate + CDP-1,2-dianteisoheptadecanoylglycerol <-> CMP + Dianteisoheptadecanoylphosphatidylglycerophosphate  (cytosol)
   Genes: 97478_._21_._peg_._175

47. anteisoheptadecanoyl-Phosphatidylglycerophosphate phosphohydrolase, EC 3.1.3.27
   H2O + Dianteisoheptadecanoylphosphatidylglycerophosphate -> Phosphate + H+ + Dianteisoheptadecanoylphosphatidylglycerol  (cytosol)

48. anteisoheptadecanoyl-cardiolipin synthase
   2 Dianteisoheptadecanoylphosphatidylglycerol -> Glycerol + Anteisoheptadecanoylcardiolipin (B. subtilis)  (cytosol)

49. Glycerophosphodiester phosphodiesterase (Glycerophosphoglycerol), EC 3.1.4.46
   H2O + Glycerophosphoglycerol <-> H+ + Glycerol-3-phosphate + Glycerol  (cytosol)
   Genes: 97478_._21_._peg_._1071 or 97478_._21_._peg_._1177

50. isopentadecanoyl-CDPdiacylglycerol:sn-glycerol-3-phosphate 3-phosphatidyltransferase, EC 2.7.8.5
   Glycerol-3-phosphate + CDP-1,2-diisopentadecanoylglycerol <-> CMP + Diisopentadecanoylphosphatidylglycerophosphate  (cytosol)
   Genes: 97478_._21_._peg_._175

51. Lysophospholipase L2 (2-acylglycerophosphotidate, n-C12:0), EC 3.1.1.5
   H2O + 2-dodecanoyl-sn-glycerol 3-phosphate <-> 2 H+ + Glycerol-3-phosphate + ddca  (cytosol)
   Genes: 97478_._21_._peg_._1007

52. Lysophospholipase L1 (2-acylglycerophosphotidate, n-C12:0) (periplasm), EC 3.1.1.5
   H2O + 1-dodecanoyl-sn-glycerol 3-phosphate <-> H+ + Glycerol-3-phosphate + ddca  (cytosol)
   Genes: 97478_._21_._peg_._1007

53. Lysophospholipase L2 (2-acylglycerophosphotidate, n-C18:1), EC 3.1.1.5
   H2O + 2-octadec-11-enoyl-sn-glycerol 3-phosphate <-> 2 H+ + Glycerol-3-phosphate + octadecenoate  (cytosol)
   Genes: 97478_._21_._peg_._1007

54. Lysophospholipase L1 (2-acylglycerophosphotidate, n-C18:1) (periplasm), EC 3.1.1.5
   H2O + 1-octadec-11-enoyl-sn-glycerol 3-phosphate <-> 2 H+ + Glycerol-3-phosphate + octadecenoate  (cytosol)
   Genes: 97478_._21_._peg_._1007

55. anteisopentadecanoyl-CDPdiacylglycerol:sn-glycerol-3-phosphate 3-phosphatidyltransferase, EC 2.7.8.5
   Glycerol-3-phosphate + CDP-1,2-dianteisopentadecanoylglycerol <-> CMP + Dianteisopentadecanoylphosphatidylglycerophosphate  (cytosol)
   Genes: 97478_._21_._peg_._175

56. Lysophospholipase L1 (2-acylglycerophosphotidate, n-C16:0) (periplasm), EC 3.1.1.5
   H2O + 1-hexadecanoyl-sn-glycerol 3-phosphate <-> 2 H+ + Glycerol-3-phosphate + Palmitate  (cytosol)
   Genes: 97478_._21_._peg_._1007

57. Phosphatidylglycerol synthase (n-C16:0), EC 2.7.8.5
   Glycerol-3-phosphate + CDP-1,2-dihexadecanoylglycerol <-> CMP + Phosphatidylglycerophosphate dihexadecanoyl  (cytosol)
   Genes: 97478_._21_._peg_._175

58. Phosphatidylglycerol synthase (n-C18:1), EC 2.7.8.5
   Glycerol-3-phosphate + CDP-1,2-dioctadec-11-enoylglycerol <-> CMP + Phosphatidylglycerophosphate dioctadec-11-enoyl  (cytosol)
   Genes: 97478_._21_._peg_._175

59. Lysophospholipase L2 (2-acylglycerophosphotidate, n-C18:0), EC 3.1.1.5
   H2O + 2-octadecanoyl-sn-glycerol 3-phosphate <-> 2 H+ + Glycerol-3-phosphate + ocdca  (cytosol)
   Genes: 97478_._21_._peg_._1007

60. Lysophospholipase L1 (2-acylglycerophosphotidate, n-C18:0) (periplasm), EC 3.1.1.5
   H2O + 1-octadecanoyl-sn-glycerol 3-phosphate <-> H+ + Glycerol-3-phosphate + ocdca  (cytosol)
   Genes: 97478_._21_._peg_._1007

61. isohexadecanoyl-CDPdiacylglycerol:sn-glycerol-3-phosphate 3-phosphatidyltransferase, EC 2.7.8.5
   Glycerol-3-phosphate + CDP-1,2-diisohexadecanoylglycerol <-> CMP + Diisohexadecanoylphosphatidylglycerophosphate  (cytosol)
   Genes: 97478_._21_._peg_._175

62. Lysophospholipase L2 (2-acylglycerophosphotidate, n-C16:1), EC 3.1.1.5
   H2O + 2-hexadec-9-enoyl-sn-glycerol 3-phosphate <-> 2 H+ + Glycerol-3-phosphate + hexadecenoate  (cytosol)
   Genes: 97478_._21_._peg_._1007

63. Phosphatidylglycerol synthase (n-C18:0), EC 2.7.8.5
   Glycerol-3-phosphate + CDP-1,2-dioctadecanoylglycerol <-> CMP + Phosphatidylglycerophosphate dioctadecanoyl  (cytosol)
   Genes: 97478_._21_._peg_._175

64. Lysophospholipase L2 (2-acylglycerophosphotidate, n-C16:0), EC 3.1.1.5
   H2O + 2-hexadecanoyl-sn-glycerol 3-phosphate <-> 2 H+ + Glycerol-3-phosphate + Palmitate  (cytosol)
   Genes: 97478_._21_._peg_._1007

65. Phosphatidylglycerol synthase (n-C14:1), EC 2.7.8.5
   Glycerol-3-phosphate + CDP-1,2-ditetradec-7-enoylglycerol <-> CMP + Phosphatidylglycerophosphate ditetradec-7-enoyl  (cytosol)
   Genes: 97478_._21_._peg_._175

66. Lysophospholipase L2 (2-acylglycerophosphotidate, n-C14:0), EC 3.1.1.5
   H2O + 2-tetradecanoyl-sn-glycerol 3-phosphate <-> 2 H+ + Glycerol-3-phosphate + Myristic acid  (cytosol)
   Genes: 97478_._21_._peg_._1007

67. Phosphatidylglycerol synthase (n-C14:0), EC 2.7.8.5
   Glycerol-3-phosphate + CDP-1,2-ditetradecanoylglycerol <-> CMP + Phosphatidylglycerophosphate ditetradecanoyl  (cytosol)
   Genes: 97478_._21_._peg_._175

68. isoheptadecanoyl-CDPdiacylglycerol:sn-glycerol-3-phosphate 3-phosphatidyltransferase, EC 2.7.8.5
   Glycerol-3-phosphate + CDP-1,2-diisoheptadecanoylglycerol <-> CMP + Diisoheptadecanoylphosphatidylglycerophosphate  (cytosol)
   Genes: 97478_._21_._peg_._175

69. isoheptadecanoyl-Phosphatidylglycerophosphate phosphohydrolase, EC 3.1.3.27
   H2O + Diisoheptadecanoylphosphatidylglycerophosphate -> Phosphate + H+ + Diisoheptadecanoylphosphatidylglycerol  (cytosol)

70. isoheptadecanoyl-cardiolipin synthase
   2 Diisoheptadecanoylphosphatidylglycerol -> Glycerol + Isoheptadecanoylcardiolipin (B. subtilis)  (cytosol)

71. Lysophospholipase L1 (2-acylglycerophosphotidate, n-C16:1) (periplasm), EC 3.1.1.5
   H2O + 1-hexadec-9-enoyl-sn-glycerol 3-phosphate <-> 2 H+ + Glycerol-3-phosphate + hexadecenoate  (cytosol)
   Genes: 97478_._21_._peg_._1007

72. isotetradecanoyl-CDPdiacylglycerol:sn-glycerol-3-phosphate 3-phosphatidyltransferase, EC 2.7.8.5
   Glycerol-3-phosphate + CDP-1,2-diisotetradecanoylglycerol <-> CMP + Diisotetradecanoylphosphatidylglycerophosphate  (cytosol)
   Genes: 97478_._21_._peg_._175

73. Lysophospholipase L1 (2-acylglycerophosphotidate, n-C14:0) (periplasm), EC 3.1.1.5
   H2O + 1-tetradecanoyl-sn-glycerol 3-phosphate <-> H+ + Glycerol-3-phosphate + Myristic acid  (cytosol)
   Genes: 97478_._21_._peg_._1007

74. Phosphatidylglycerol synthase (n-C12:0), EC 2.7.8.5
   Glycerol-3-phosphate + CDP-1,2-didodecanoylglycerol <-> CMP + Phosphatidylglycerophosphate didodecanoyl  (cytosol)
   Genes: 97478_._21_._peg_._175

75. Phosphatidylglycerol synthase (n-C16:1), EC 2.7.8.5
   Glycerol-3-phosphate + CDP-1,2-dihexadec-9-enoylglycerol <-> CMP + Phosphatidylglycerophosphate dihexadec-9-enoyl  (cytosol)
   Genes: 97478_._21_._peg_._175

76. isoheptadecanoyl-glycerol-3-phosphate O-acyltransferase, EC 2.3.1.15
   Glycerol-3-phosphate + fa11coa -> CoA + 1-isoheptadecanoyl-sn-glycerol 3-phosphate  (cytosol)

77. isoheptadecanoyl-1-acylglycerol-3-phosphate O-acyltransferase, EC 2.3.1.51
   fa11coa + 1-isoheptadecanoyl-sn-glycerol 3-phosphate -> CoA + H+ + 1,2-diisoheptadecanoyl-sn-glycerol 3-phosphate  (cytosol)

78. isoheptadecanoyl-phosphatidate cytidylyltransferase, EC 2.7.7.41
   CTP + 1,2-diisoheptadecanoyl-sn-glycerol 3-phosphate <-> PPi + H+ + CDP-1,2-diisoheptadecanoylglycerol  (cytosol)
   Genes: 97478_._21_._peg_._934

79. isoheptadecanoyl-CDPdiacylglycerol-serine O-phosphatidyltransferase, EC 2.7.8.8
   L-Serine + CDP-1,2-diisoheptadecanoylglycerol -> CMP + 2 H+ + Diisoheptadecanoylphosphatidylserine  (cytosol)

80. isoheptadecanoyl-phosphatidylserine decarboxylase, EC 4.1.1.65
   2 H+ + Diisoheptadecanoylphosphatidylserine -> CO2 + Diisoheptadecanoylphosphatidylethanolamine  (cytosol)

81. isoheptadecanoyl-Diacylglycerol kinase, EC 2.7.1.107
   ADP + 1,2-diisoheptadecanoyl-sn-glycerol 3-phosphate -> ATP + 1,2-Diisoheptadecanoyl-sn-glycerol  (cytosol)

82. isoheptadecanoyl-UDP-glucosyltransferase (monoglucosyl)
   UDP-glucose + 1,2-Diisoheptadecanoyl-sn-glycerol -> UDP + Monoglucosyl-1,2 diisoheptadecanoylglycerol  (cytosol)

83. isoheptadecanoyl-UDP-glucosyltransferase (diglucosyl)
   UDP-glucose + Monoglucosyl-1,2 diisoheptadecanoylglycerol -> UDP + Diglucosyl-1,2 diisoheptadecanoylglycerol  (cytosol)

84. isoheptadecanoyl-lipoteichoic acid synthesis (n=24), linked, unsubstituted, EC 2.7.8.12
   24 CDPglycerol + Diglucosyl-1,2 diisoheptadecanoylglycerol -> 24 CMP + 24 H+ + Isoheptadecanoyllipoteichoic acid (n=24), linked, unsubstituted  (cytosol)

85. isoheptadecanoyl-lipoteichoic acid synthesis (n=24), linked, glucose substituted, EC 2.4.1.52
   24 UDP-glucose + Isoheptadecanoyllipoteichoic acid (n=24), linked, unsubstituted <-> 24 UDP + Isoheptadecanoyllipoteichoic acid (n=24), linked, glucose substituted  (cytosol)
   Genes: 97478_._21_._peg_._1446

86. isoheptadecanoyl-lipoteichoic acid synthesis (n=24), unlinked, D-alanine substituted
   24 ATP + 24 D-Alanine + Isoheptadecanoyllipoteichoic acid (n=24), linked, unsubstituted -> 24 PPi + 24 AMP + 48 H+ + Isoheptadecanoyllipoteichoic acid (n=24), linked, D-alanine substituted  (cytosol)
   Genes: 97478_._21_._peg_._1452

87. isoheptadecanoyl-lipoteichoic acid synthesis (n=24), linked, N-acetylglucosamine substituted, EC 2.7.8.-
   24 UDP-N-acetylglucosamine + Isoheptadecanoyllipoteichoic acid (n=24), linked, unsubstituted -> 24 UDP + Isoheptadecanoyllipoteichoic acid (n=24), linked, N-acetyl-D-glucosamine  (cytosol)

88. Lysophospholipase L2 (2-acylglycerophosphoethanolamine, n-C14:0), EC 3.1.1.5
   H2O + 2-Acyl-sn-glycero-3-phosphoethanolamine tetradecanoyl <-> H+ + Glycerophosphoethanolamine + Myristic acid  (cytosol)
   Genes: 97478_._21_._peg_._1007

89. Lysophospholipase L1 (2-acylglycerophosphoethanolamine, n-C16:1) (periplasm), EC 3.1.1.5
   H2O + 1-Acyl-sn-glycero-3-phosphoethanolamine hexadec-9-enoyl <-> H+ + Glycerophosphoethanolamine + hexadecenoate  (cytosol)
   Genes: 97478_._21_._peg_._1007

90. Lysophospholipase L2 (2-acylglycerophosphoethanolamine, n-C12:0), EC 3.1.1.5
   H2O + 2-Acyl-sn-glycero-3-phosphoethanolamine dodecanoyl <-> H+ + Glycerophosphoethanolamine + ddca  (cytosol)
   Genes: 97478_._21_._peg_._1007

91. Lysophospholipase L1 (2-acylglycerophosphoethanolamine, n-C18:1) (periplasm), EC 3.1.1.5
   H2O + L-2-Lysophosphatidylethanolamine <-> H+ + Glycerophosphoethanolamine + octadecenoate  (cytosol)
   Genes: 97478_._21_._peg_._1007

92. Lysophospholipase L2 (2-acylglycerophosphoethanolamine, n-C16:0), EC 3.1.1.5
   H2O + 2-Acyl-sn-glycero-3-phosphoethanolamine (n-C16:0) <-> H+ + Palmitate + Glycerophosphoethanolamine  (cytosol)
   Genes: 97478_._21_._peg_._1007

93. Lysophospholipase L1 (2-acylglycerophosphoglycerol, n-C16:0) (periplasm), EC 3.1.1.5
   H2O + 1-Acyl-sn-glycero-3-phosphoglycerol hexadecanoyl <-> H+ + Palmitate + Glycerophosphoglycerol  (cytosol)
   Genes: 97478_._21_._peg_._1007

94. Lysophospholipase L2 (2-acylglycerophosphoglycerol, n-C16:0), EC 3.1.1.5
   H2O + 2-Acyl-sn-glycero-3-phosphoglycerol hexadecanoyl <-> H+ + Palmitate + Glycerophosphoglycerol  (cytosol)
   Genes: 97478_._21_._peg_._1007

95. Lysophospholipase L1 (2-acylglycerophosphoethanolamine, n-C16:0) (periplasm), EC 3.1.1.5
   H2O + 1-Acyl-sn-glycero-3-phosphoethanolamine hexadecanoyl <-> H+ + Palmitate + Glycerophosphoethanolamine  (cytosol)
   Genes: 97478_._21_._peg_._1007

96. Lysophospholipase L2 (2-acylglycerophosphoethanolamine, n-C18:1), EC 3.1.1.5
   H2O + 2-Acyl-sn-glycero-3-phosphoethanolamine octadec-11-enoyl <-> H+ + Glycerophosphoethanolamine + octadecenoate  (cytosol)
   Genes: 97478_._21_._peg_._1007

97. Lysophospholipase L2 (2-acylglycerophosphoethanolamine, n-C18:0), EC 3.1.1.5
   H2O + 2-Acyl-sn-glycero-3-phosphoethanolamine (n-C18:0) <-> H+ + Glycerophosphoethanolamine + ocdca  (cytosol)
   Genes: 97478_._21_._peg_._1007

98. Lysophospholipase L1 (2-acylglycerophosphoethanolamine, n-C14:0) (periplasm), EC 3.1.1.5
   H2O + 1-Acyl-sn-glycero-3-phosphoethanolamine tetradecanoyl <-> H+ + Glycerophosphoethanolamine + Myristic acid  (cytosol)
   Genes: 97478_._21_._peg_._1007

99. Lysophospholipase L1 (2-acylglycerophosphoethanolamine, n-C12:0) (periplasm), EC 3.1.1.5
   H2O + 1-Acyl-sn-glycero-3-phosphoethanolamine dodecanoyl <-> H+ + Glycerophosphoethanolamine + ddca  (cytosol)
   Genes: 97478_._21_._peg_._1007

100. Lysophospholipase L1 (2-acylglycerophosphoethanolamine, n-C14:1) (periplasm), EC 3.1.1.5
   H2O + 1-Acyl-sn-glycero-3-phosphoethanolamine tetradec-7-enoyl <-> H+ + Glycerophosphoethanolamine + tetradecenoate  (cytosol)
   Genes: 97478_._21_._peg_._1007

101. Lysophospholipase L2 (2-acylglycerophosphoethanolamine, n-C16:1), EC 3.1.1.5
   H2O + 2-Acyl-sn-glycero-3-phosphoethanolamine hexadec-9-enoyl <-> H+ + Glycerophosphoethanolamine + hexadecenoate  (cytosol)
   Genes: 97478_._21_._peg_._1007

102. Lysophospholipase L1 (2-acylglycerophosphoglycerol, n-C16:1) (periplasm), EC 3.1.1.5
   H2O + 1-Acyl-sn-glycero-3-phosphoglycerol hexadec-9-enoyl <-> H+ + Glycerophosphoglycerol + hexadecenoate  (cytosol)
   Genes: 97478_._21_._peg_._1007

103. Lysophospholipase L2 (2-acylglycerophosphoglycerol, n-C12:0), EC 3.1.1.5
   H2O + 2-Acyl-sn-glycero-3-phosphoglycerol dodecanoyl <-> H+ + ddca + Glycerophosphoglycerol  (cytosol)
   Genes: 97478_._21_._peg_._1007

104. Lysophospholipase L1 (2-acylglycerophosphoglycerol, n-C12:0) (periplasm), EC 3.1.1.5
   H2O + 1-Acyl-sn-glycero-3-phosphoglycerol dodecanoyl <-> H+ + ddca + Glycerophosphoglycerol  (cytosol)
   Genes: 97478_._21_._peg_._1007

105. Lysophospholipase L1 (2-acylglycerophosphoglycerol, n-C18:0) (periplasm), EC 3.1.1.5
   H2O + 1-Acyl-sn-glycero-3-phosphoglycerol octadecanoyl <-> H+ + ocdca + Glycerophosphoglycerol  (cytosol)
   Genes: 97478_._21_._peg_._1007

106. Lysophospholipase L2 (2-acylglycerophosphoglycerol, n-C18:0), EC 3.1.1.5
   H2O + 2-Acyl-sn-glycero-3-phosphoglycerol octadecanoyl <-> H+ + ocdca + Glycerophosphoglycerol  (cytosol)
   Genes: 97478_._21_._peg_._1007

107. Phospholipase A1 (phosphatidylethanolamine, n-C18:0) (periplasm), EC 3.1.1.32
   H+ + ocdca + 2-Acyl-sn-glycero-3-phosphoethanolamine (n-C18:0) -> H2O + phosphatidylethanolamine dioctadecanoyl  (cytosol)

108. Phospholipase A2 (phosphatidylglycerol, n-C18:0) (periplasm), EC 3.1.1.4
   H+ + ocdca + 1-Acyl-sn-glycero-3-phosphoglycerol octadecanoyl -> H2O + Phosphatidylglycerol dioctadecanoyl  (cytosol)

109. stearoyl-cardiolipin synthase
   2 Phosphatidylglycerol dioctadecanoyl -> Glycerol + Stearoylcardiolipin (B. subtilis)  (cytosol)

110. Phospholipase A1 (phosphatidate, n-C18:0) (periplasm), EC 3.1.1.32
   H+ + ocdca + 2-octadecanoyl-sn-glycerol 3-phosphate -> H2O + 1,2-dioctadecanoyl-sn-glycerol 3-phosphate  (cytosol)

111. CDP-diacylglycerol synthetase (n-C18:0), EC 2.7.7.41
   CTP + 1,2-dioctadecanoyl-sn-glycerol 3-phosphate <-> PPi + H+ + CDP-1,2-dioctadecanoylglycerol  (cytosol)
   Genes: 97478_._21_._peg_._934

112. diacylglycerol kinase (n-C18:0), EC 2.7.1.107
   ADP + 1,2-dioctadecanoyl-sn-glycerol 3-phosphate -> ATP + 1,2-Diacyl-sn-glycerol dioctadecanoyl  (cytosol)

113. stearoyl-UDP-glucosyltransferase (monoglucosyl)
   UDP-glucose + 1,2-Diacyl-sn-glycerol dioctadecanoyl -> UDP + Monoglucosyl-1,2 distearoylglycerol  (cytosol)

114. stearoyl-UDP-glucosyltransferase (diglucosyl)
   UDP-glucose + Monoglucosyl-1,2 distearoylglycerol -> UDP + Diglucosyl-1,2 distearoylglycerol  (cytosol)

115. stearoyl-lipoteichoic acid synthesis (n=24), linked, unsubstituted, EC 2.7.8.12
   24 CDPglycerol + Diglucosyl-1,2 distearoylglycerol -> 24 CMP + 24 H+ + Stearoyllipoteichoic acid (n=24), linked, unsubstituted  (cytosol)

116. stearoyl-lipoteichoic acid synthesis (n=24), linked, glucose substituted, EC 2.4.1.52
   24 UDP-glucose + Stearoyllipoteichoic acid (n=24), linked, unsubstituted <-> 24 UDP + Stearoyllipoteichoic acid (n=24), linked, glucose substituted  (cytosol)
   Genes: 97478_._21_._peg_._1446

117. stearoyl-lipoteichoic acid synthesis (n=24), unlinked, D-alanine substituted
   24 ATP + 24 D-Alanine + Stearoyllipoteichoic acid (n=24), linked, unsubstituted -> 24 PPi + 24 AMP + 48 H+ + Stearoyllipoteichoic acid (n=24), linked, D-alanine substituted  (cytosol)
   Genes: 97478_._21_._peg_._1452

118. stearoyl-lipoteichoic acid synthesis (n=24), linked, N-acetylglucosamine substituted, EC 2.7.8.-
   24 UDP-N-acetylglucosamine + Stearoyllipoteichoic acid (n=24), linked, unsubstituted -> 24 UDP + Stearoyllipoteichoic acid (n=24), linked, N-acetyl-D-glucosamine  (cytosol)

119. Lysophospholipase L1 (2-acylglycerophosphoglycerol, n-C14:1) (periplasm), EC 3.1.1.5
   H2O + 1-Acyl-sn-glycero-3-phosphoglycerol tetradec-7-enoyl <-> H+ + Glycerophosphoglycerol + tetradecenoate  (cytosol)
   Genes: 97478_._21_._peg_._1007

120. Lysophospholipase L2 (2-acylglycerophosphoglycerol, n-C14:0), EC 3.1.1.5
   H2O + 2-Acyl-sn-glycero-3-phosphoglycerol tetradecanoyl <-> H+ + Glycerophosphoglycerol + Myristic acid  (cytosol)
   Genes: 97478_._21_._peg_._1007

121. Lysophospholipase L2 (2-acylglycerophosphoglycerol, n-C18:1), EC 3.1.1.5
   H2O + 2-Acyl-sn-glycero-3-phosphoglycerol octadec-11-enoyl <-> H+ + Glycerophosphoglycerol + octadecenoate  (cytosol)
   Genes: 97478_._21_._peg_._1007

122. Lysophospholipase L1 (2-acylglycerophosphoglycerol, n-C14:0) (periplasm), EC 3.1.1.5
   H2O + 1-Acyl-sn-glycero-3-phosphoglycerol tetradecanoyl <-> H+ + Glycerophosphoglycerol + Myristic acid  (cytosol)
   Genes: 97478_._21_._peg_._1007

123. Lysophospholipase L1 (2-acylglycerophosphoglycerol, n-C18:1) (periplasm), EC 3.1.1.5
   H2O + 1-Acyl-sn-glycero-3-phosphoglycerol octadec-11-enoyl <-> H+ + Glycerophosphoglycerol + octadecenoate  (cytosol)
   Genes: 97478_._21_._peg_._1007

124. Lysophospholipase L2 (2-acylglycerophosphoglycerol, n-C16:1), EC 3.1.1.5
   H2O + 2-Acyl-sn-glycero-3-phosphoglycerol hexadec-9-enoyl <-> H+ + Glycerophosphoglycerol + hexadecenoate  (cytosol)
   Genes: 97478_._21_._peg_._1007

125. anteisoheptadecanoyl-CDPdiacylglycerol-serine O-phosphatidyltransferase, EC 2.7.8.8
   L-Serine + CDP-1,2-dianteisoheptadecanoylglycerol -> CMP + 2 H+ + Dianteisoheptadecanoylphosphatidylserine  (cytosol)

126. anteisoheptadecanoyl-phosphatidylserine decarboxylase, EC 4.1.1.65
   2 H+ + Dianteisoheptadecanoylphosphatidylserine -> CO2 + Dianteisoheptadecanoylphosphatidylethanolamine  (cytosol)

127. anteisoheptadecanoyl-Diacylglycerol kinase, EC 2.7.1.107
   ADP + 1,2-dianteisoheptadecanoyl-sn-glycerol 3-phosphate -> ATP + 1,2-Dianteisoheptadecanoyl-sn-glycerol  (cytosol)

128. anteisoheptadecanoyl-UDP-glucosyltransferase (monoglucosyl)
   UDP-glucose + 1,2-Dianteisoheptadecanoyl-sn-glycerol -> UDP + Monoglucosyl-1,2 dianteisoheptadecanoylglycerol  (cytosol)

129. anteisoheptadecanoyl-UDP-glucosyltransferase (diglucosyl)
   UDP-glucose + Monoglucosyl-1,2 dianteisoheptadecanoylglycerol -> UDP + Diglucosyl-1,2 dianteisoheptadecanoylglycerol  (cytosol)

130. anteisoheptadecanoyl-lipoteichoic acid synthesis (n=24), linked, unsubstituted, EC 2.7.8.12
   24 CDPglycerol + Diglucosyl-1,2 dianteisoheptadecanoylglycerol -> 24 CMP + 24 H+ + Anteisoheptadecanoyllipoteichoic acid (n=24), linked, unsubstituted  (cytosol)

131. anteisoheptadecanoyl-lipoteichoic acid synthesis (n=24), linked, glucose substituted, EC 2.4.1.52
   24 UDP-glucose + Anteisoheptadecanoyllipoteichoic acid (n=24), linked, unsubstituted <-> 24 UDP + Anteisoheptadecanoyllipoteichoic acid (n=24), linked, glucose substituted  (cytosol)
   Genes: 97478_._21_._peg_._1446

132. anteisoheptadecanoyl-lipoteichoic acid synthesis (n=24), unlinked, D-alanine substituted
   24 ATP + 24 D-Alanine + Anteisoheptadecanoyllipoteichoic acid (n=24), linked, unsubstituted -> 24 PPi + 24 AMP + 48 H+ + Anteisoheptadecanoyllipoteichoic acid (n=24), linked, D-alanine substituted  (cytosol)
   Genes: 97478_._21_._peg_._1452

133. anteisoheptadecanoyl-lipoteichoic acid synthesis (n=24), linked, N-acetylglucosamine substituted, EC 2.7.8.-
   24 UDP-N-acetylglucosamine + Anteisoheptadecanoyllipoteichoic acid (n=24), linked, unsubstituted -> 24 UDP + Anteisoheptadecanoyllipoteichoic acid (n=24), linked, N-acetyl-D-glucosamine  (cytosol)

134. 12-methyl-tetra-decanoyl-ACP:[acyl-carrier-protein] transferase, EC 2.3.1.0
   CoA + 2 H+ + 12-methyl-tetra-decanoyl-ACP <-> fa4coa + ACP  (cytosol)
   Genes: 97478_._21_._peg_._792

135. 12-methyl-tridecanoyl-ACP:[acyl-carrier-protein] transferase, EC 2.3.1.0
   CoA + 2 H+ + 12-methyl-tridecanoyl-ACP <-> fa1coa + ACP  (cytosol)
   Genes: 97478_._21_._peg_._792

136. 15-methyl-hexa-decanoyl-ACP:[acyl-carrier-protein] transferase, EC 2.3.1.0
   CoA + 2 H+ + 15-methyl-hexa-decanoyl-ACP <-> fa11coa + ACP  (cytosol)
   Genes: 97478_._21_._peg_._792

137. 14-methyl-pentadecanoyl-ACP:[acyl-carrier-protein] transferase, EC 2.3.1.0
   CoA + 2 H+ + 14-methyl-pentadecanoyl-ACP <-> fa6coa + ACP  (cytosol)
   Genes: 97478_._21_._peg_._792

138. 3-methylbutanoyl-CoA:[acyl-carrier-protein] transferase, EC 2.3.1.0
   Isovaleryl-CoA + ACP <-> CoA + H+ + isovaleryl-ACP  (cytosol)
   Genes: 97478_._21_._peg_._792

139. 3-methylbutanoyl-ACP:malonyl-[acyl-carrier-protein] C-acyltransferase (decarboxylating), EC 2.3.1.0
   Malonyl-acyl-carrierprotein- + isovaleryl-ACP -> CO2 + ACP + 5-methyl-3-oxo-hexanoyl-ACP  (cytosol)
   Genes: 97478_._21_._peg_._790 and 97478_._21_._peg_._794

140. 5-methyl-3-oxo-hexanoyl-ACP:NADP+ oxidoreductase, EC 1.1.1.0
   NADPH + H+ + 5-methyl-3-oxo-hexanoyl-ACP -> NADP + 5-methyl-3-hydroxy-hexanoyl-ACP  (cytosol)

141. 5-methyl-3-hydroxy-hexanoyl-ACP hydro-lyase, EC 4.2.1.0
   5-methyl-3-hydroxy-hexanoyl-ACP -> H2O + 5-methyl-trans-hex-2-enoyl-ACP  (cytosol)

142. 5-methyl-trans-hex-2-enoyl-ACP:NAD+ oxidoreductase (A-specific), EC 1.3.1.0
   NADH + H+ + 5-methyl-trans-hex-2-enoyl-ACP -> NAD + 5-methyl-hexanoyl-ACP  (cytosol)
   Genes: 97478_._21_._peg_._784

143. 5-methyl-hexanoyl-ACP:malonyl-[acyl-carrier-protein] C-acyltransferase (decarboxylating), EC 2.3.1.0
   Malonyl-acyl-carrierprotein- + 5-methyl-hexanoyl-ACP -> CO2 + ACP + 7-methyl-3-oxo-octanoyl-ACP  (cytosol)
   Genes: 97478_._21_._peg_._790 and 97478_._21_._peg_._794

144. 7-methyl-3-oxo-octanoyl-ACP:NADP+ oxidoreductase, EC 1.1.1.0
   NADPH + H+ + 7-methyl-3-oxo-octanoyl-ACP -> NADP + 7-methyl-3-hydroxy-octanoyl-ACP  (cytosol)

145. 7-methyl-3-hydroxy-octanoyl-ACP hydro-lyase, EC 4.2.1.0
   7-methyl-3-hydroxy-octanoyl-ACP -> H2O + 7-methyl-trans-oct-2-enoyl-ACP  (cytosol)

146. 7-methyl-trans-oct-2-enoyl-ACP:NAD+ oxidoreductase (A-specific), EC 1.3.1.0
   NADH + H+ + 7-methyl-trans-oct-2-enoyl-ACP -> NAD + 7-methyl-octanoyl-ACP  (cytosol)
   Genes: 97478_._21_._peg_._784

147. 7-methyl-octanoyl-ACP:malonyl-[acyl-carrier-protein] C-acyltransferase (decarboxylating), EC 2.3.1.0
   Malonyl-acyl-carrierprotein- + 7-methyl-octanoyl-ACP -> CO2 + ACP + 9-methyl-3-oxo-decanoyl-ACP  (cytosol)
   Genes: 97478_._21_._peg_._790 and 97478_._21_._peg_._794

148. 9-methyl-3-oxo-decanoyl-ACP:NADP+ oxidoreductase, EC 1.1.1.0
   NADPH + H+ + 9-methyl-3-oxo-decanoyl-ACP -> NADP + 9-methyl-3-hydroxy-decanoyl-ACP  (cytosol)

149. 9-methyl-3-hydroxy-decanoyl-ACP hydro-lyase, EC 4.2.1.0
   9-methyl-3-hydroxy-decanoyl-ACP -> H2O + 9-methyl-trans-dec-2-enoyl-ACP  (cytosol)

150. 9-methyl-trans-dec-2-enoyl-ACP:NAD+ oxidoreductase (A-specific), EC 1.3.1.0
   NADH + H+ + 9-methyl-trans-dec-2-enoyl-ACP -> NAD + 9-methyl-decanoyl-ACP  (cytosol)
   Genes: 97478_._21_._peg_._784

151. 9-methyl-decanoyl-ACP:malonyl-[acyl-carrier-protein] C-acyltransferase (decarboxylating), EC 2.3.1.0
   Malonyl-acyl-carrierprotein- + 9-methyl-decanoyl-ACP -> CO2 + ACP + 11-methyl-3-oxo-dodecanoyl-ACP  (cytosol)
   Genes: 97478_._21_._peg_._790 and 97478_._21_._peg_._794